Cardiolipin Biosynthesis CL(i-14:0/a-13:0/i-17:0/i-22:0) (SMP0061043, PW061993)

Organism: Homo sapiens
Category: Disease

Description
Cardiolipin (CL) is an important component of the inner mitochondrial membrane where it constitutes about 20% of the total lipid composition. It is essential for the optimal function of numerous enzymes that are involved in mitochondrial energy metabolism. (Wikipedia) Cardiolipin biosynthesis occurs mainly in the mitochondria, but there also exists an alternative synthesis route for CDP-diacylglycerol that takes place in the endoplasmic reticulum. This second route may supplement this pathway. All membrane-localized enzymes are coloured dark green in the image. First, dihydroxyacetone phosphate (or glycerone phosphate) from glycolysis is used by the cytosolic enzyme glycerol-3-phosphate dehydrogenase [NAD(+)] to synthesize sn-glycerol 3-phosphate. Second, the mitochondrial outer membrane enzyme glycerol-3-phosphate acyltransferase esterifies an acyl-group to the sn-1 position of sn-glycerol 3-phosphate to form 1-acyl-sn-glycerol 3-phosphate (lysophosphatidic acid or LPA). Third, the enzyme 1-acyl-sn-glycerol-3-phosphate acyltransferase converts LPA into phosphatidic acid (PA or 1,2-diacyl-sn-glycerol 3-phosphate) by esterifying an acyl-group to the sn-2 position of the glycerol backbone. PA is then transferred to the inner mitochondrial membrane to continue cardiolipin synthesis. Fourth, magnesium-dependent phosphatidate cytidylyltransferase catalyzes the conversion of PA into CDP-diacylglycerol. Fifth, CDP-diacylglycerol--glycerol-3-phosphate 3-phosphatidyltransferase synthesizes phosphatidylglycerophosphate (PGP). Sixth, phosphatidylglycerophosphatase and protein-tyrosine phosphatase dephosphorylates PGP to form phosphatidylglycerol (PG). Last, cardiolipin synthase catalyzes the synthesis of cardiolipin by transferring a phosphatidyl group from a second CDP-diacylglycerol to PG. It requires a divalent metal cation cofactor. Newly synthesized cardiolipins undergo remodeling, a process carried out by the enzyme tafazzin. A mutated tafazzin gene disrupts this post-synthetic remodeling and causes Barth syndrome (BTHS), an X-linked human disease (PMID: 16973164). BTHS patients seem to lack acyl specificity and consequently, many potential cardiolipin species can exist (PMID: 16226238).

Steps
1. NADH + Dihydroxyacetone phosphate + Hydrogen Ion => NAD + Glycerol 3-phosphate; enzyme: Glycerol-3-phosphate dehydrogenase [NAD(+)], cytoplasmic (GPD1)
2. Isotetradecanoyl-CoA + Glycerol 3-phosphate => Coenzyme A + LPA(i-14:0/0:0); enzyme: Glycerol-3-phosphate acyltransferase 1, mitochondrial (GPAM)
3. LPA(i-14:0/0:0) + Anteisotridecanoyl-CoA => Coenzyme A + PA(i-14:0/a-13:0); enzyme: 1-acyl-sn-glycerol-3-phosphate acyltransferase epsilon (AGPAT5)
4. Cytidine triphosphate + PA(i-14:0/a-13:0) => CDP-DG(i-14:0/a-13:0) + Pyrophosphate; enzyme: Phosphatidate cytidylyltransferase 2 (CDS2); EC 2.7.7.41
5. CDP-DG(i-14:0/a-13:0) + Glycerol 3-phosphate => Cytidine monophosphate + PGP(i-14:0/a-13:0); enzyme: CDP-diacylglycerol--glycerol-3-phosphate 3-phosphatidyltransferase, mitochondrial (PGS1); EC 2.7.8.5
6. Water + PGP(i-14:0/a-13:0) => PG(i-14:0/a-13:0) + Phosphate; enzyme: Phosphatidylglycerophosphatase and protein-tyrosine phosphatase 1 (PTPMT1)
7. PG(i-14:0/a-13:0) + CDP-DG(i-17:0/i-22:0) => Cytidine monophosphate + CL(i-14:0/a-13:0/i-17:0/i-22:0); enzyme: Cardiolipin synthase (CRLS1)

Linked pathways
Glycolysis via Dihydroxyacetone phosphate

Proteins
Phosphatidate cytidylyltransferase 2 (CDS2, O95674); Cardiolipin synthase (CRLS1, Q9UJA2); CDP-diacylglycerol--glycerol-3-phosphate 3-phosphatidyltransferase, mitochondrial (PGS1, Q32NB8); Glycerol-3-phosphate acyltransferase 1, mitochondrial (GPAM, Q9HCL2); Glycerol-3-phosphate dehydrogenase [NAD(+)], cytoplasmic (GPD1, P21695); Phosphatidylglycerophosphatase and protein-tyrosine phosphatase 1 (PTPMT1, Q8WUK0); 1-acyl-sn-glycerol-3-phosphate acyltransferase epsilon (AGPAT5, Q9NUQ2)

Metabolites
Anteisotridecanoyl-CoA; CDP-DG(i-14:0/a-13:0); CDP-DG(i-17:0/i-22:0); CL(i-14:0/a-13:0/i-17:0/i-22:0); Coenzyme A; Cytidine monophosphate; Cytidine triphosphate; Dihydroxyacetone phosphate; Glycerol 3-phosphate; Hydrogen Ion; Isotetradecanoyl-CoA; LPA(i-14:0/0:0); NAD; NADH; PA(i-14:0/a-13:0); PG(i-14:0/a-13:0); PGP(i-14:0/a-13:0); Phosphate; Pyrophosphate; Water

References
PMID 16678169, PMID 21173190, PMID 22409430, PMID 18238778, PMID 16460752, PMID 24549054, PMID 7772607, PMID 14702039, PMID 17974005